Model Exported from COBRA Toolbox (emilpaulitz/PCM): Water-water cycle (part 31 of 43)
Organism: an organism or community that the file does not name
1219 reactions and 68 genes.

- 2 H2O, water [chloroplast] + 4 H+, proton [chloroplast] + 4 Photon [chloroplast] + 2 Plastoquinone-9 [chloroplast] + 0.00586738 prot_G00210 [chloroplast] + 0.00847227 prot_G00221 [chloroplast] + 0.0043989 prot_G00256 [chloroplast] + 0.00851752 prot_G00338 [chloroplast] + 0.00354605 prot_G00504 [chloroplast] + 0.00411388 prot_G00621 [chloroplast] + 0.00334461 prot_G00713 [chloroplast] + 0.0106049 prot_G00799 [chloroplast] + 0.00721216 prot_G01132 [chloroplast] + 0.0033811 prot_G01571 [chloroplast] + 0.0118793 prot_G01573 [chloroplast] + 0.0109669 prot_G01615 [chloroplast] + 0.00330264 prot_G01630 [chloroplast] + 0.0112498 prot_G01666 [chloroplast] + 0.0170967 prot_G01700 [chloroplast] + 0.00150243 prot_P56781 [chloroplast] + 0.0025454 prot_P56782 [chloroplast] + 0.00239724 prot_P56790 [chloroplast] + 0.00163125 prot_P60129 [chloroplast] + 0.00139477 prot_P61839 [chloroplast] + 0.00161446 prot_P62095 [chloroplast] + 0.00152104 prot_P62100 [chloroplast] + 0.00138054 prot_P62109 [chloroplast] + 0.00172321 prot_P62113 [chloroplast] => O2, oxygen [chloroplast] + 4 H+, proton [thylakoidLumen] + 2 Plastoquinol-9 [chloroplast]. photosystem II (EC 1.10.3.9), encoded by ATIshikawa_CG10200 and ATIshikawa_CG10210 and ATIshikawa_CG10250 and ATIshikawa_CG11170 and ATIshikawa_CG11180 and ATIshikawa_CG11470 and ATIshikawa_1G15610 and ATIshikawa_1G42930 and ATIshikawa_1G60460 and ATIshikawa_1G71010 and ATIshikawa_2G14360 and ATIshikawa_2G29790 and ATIshikawa_3G30240 and ATIshikawa_3G46160 and ATIshikawa_4G28850 and AtCg00070 and AtCg00080 and AtCg00220 and AtCg00300 and AtCg00550 and AtCg00560 and AtCg00570 and AtCg00690 and AtCg00700. KEGG R09503; MetaNetX MNXR112923.
- 2 H2O, water [chloroplast] + 4 H+, proton [chloroplast] + 4 Photon [chloroplast] + 2 Plastoquinone-9 [chloroplast] + 0.00586738 prot_G00210 [chloroplast] + 0.00847227 prot_G00221 [chloroplast] + 0.0043989 prot_G00256 [chloroplast] + 0.00851752 prot_G00338 [chloroplast] + 0.00354605 prot_G00504 [chloroplast] + 0.00411388 prot_G00621 [chloroplast] + 0.00334461 prot_G00713 [chloroplast] + 0.0106049 prot_G00799 [chloroplast] + 0.00721216 prot_G01132 [chloroplast] + 0.0033811 prot_G01624 [chloroplast] + 0.00330264 prot_G01630 [chloroplast] + 0.0254391 prot_G01638 [chloroplast] + 0.0170967 prot_G01661 [chloroplast] + 0.0112498 prot_G01666 [chloroplast] + 0.0118793 prot_G01703 [chloroplast] + 0.00150243 prot_P56781 [chloroplast] + 0.0025454 prot_P56782 [chloroplast] + 0.00239724 prot_P56790 [chloroplast] + 0.00163125 prot_P60129 [chloroplast] + 0.00139477 prot_P61839 [chloroplast] + 0.00161446 prot_P62095 [chloroplast] + 0.00152104 prot_P62100 [chloroplast] + 0.00138054 prot_P62109 [chloroplast] + 0.00172321 prot_P62113 [chloroplast] => O2, oxygen [chloroplast] + 4 H+, proton [thylakoidLumen] + 2 Plastoquinol-9 [chloroplast]. photosystem II (EC 1.10.3.9), encoded by ATIshikawa_CG10140 and ATIshikawa_CG10200 and ATIshikawa_CG10440 and ATIshikawa_CG11170 and ATIshikawa_CG11190 and ATIshikawa_CG11340 and ATIshikawa_1G15610 and ATIshikawa_1G42930 and ATIshikawa_1G60460 and ATIshikawa_1G71010 and ATIshikawa_2G14360 and ATIshikawa_2G29790 and ATIshikawa_3G30240 and ATIshikawa_3G46160 and ATIshikawa_4G28850 and AtCg00070 and AtCg00080 and AtCg00220 and AtCg00300 and AtCg00550 and AtCg00560 and AtCg00570 and AtCg00690 and AtCg00700. KEGG R09503; MetaNetX MNXR112923.
- 2 H2O, water [chloroplast] + 4 H+, proton [chloroplast] + 4 Photon [chloroplast] + 2 Plastoquinone-9 [chloroplast] + 0.00586738 prot_G00210 [chloroplast] + 0.00847227 prot_G00221 [chloroplast] + 0.0043989 prot_G00256 [chloroplast] + 0.00851752 prot_G00338 [chloroplast] + 0.00354605 prot_G00504 [chloroplast] + 0.00411388 prot_G00621 [chloroplast] + 0.00334461 prot_G00713 [chloroplast] + 0.0106049 prot_G00799 [chloroplast] + 0.00721216 prot_G01132 [chloroplast] + 0.00330264 prot_G01630 [chloroplast] + 0.0254391 prot_G01638 [chloroplast] + 0.0112498 prot_G01666 [chloroplast] + 0.0170967 prot_G01700 [chloroplast] + 0.0118793 prot_G01703 [chloroplast] + 0.0033811 prot_G01706 [chloroplast] + 0.00150243 prot_P56781 [chloroplast] + 0.0025454 prot_P56782 [chloroplast] + 0.00239724 prot_P56790 [chloroplast] + 0.00163125 prot_P60129 [chloroplast] + 0.00139477 prot_P61839 [chloroplast] + 0.00161446 prot_P62095 [chloroplast] + 0.00152104 prot_P62100 [chloroplast] + 0.00138054 prot_P62109 [chloroplast] + 0.00172321 prot_P62113 [chloroplast] => O2, oxygen [chloroplast] + 4 H+, proton [thylakoidLumen] + 2 Plastoquinol-9 [chloroplast]. photosystem II (EC 1.10.3.9), encoded by ATIshikawa_CG10140 and ATIshikawa_CG10200 and ATIshikawa_CG10440 and ATIshikawa_CG11170 and ATIshikawa_CG11180 and ATIshikawa_CG11350 and ATIshikawa_1G15610 and ATIshikawa_1G42930 and ATIshikawa_1G60460 and ATIshikawa_1G71010 and ATIshikawa_2G14360 and ATIshikawa_2G29790 and ATIshikawa_3G30240 and ATIshikawa_3G46160 and ATIshikawa_4G28850 and AtCg00070 and AtCg00080 and AtCg00220 and AtCg00300 and AtCg00550 and AtCg00560 and AtCg00570 and AtCg00690 and AtCg00700. KEGG R09503; MetaNetX MNXR112923.
- 2 H2O, water [chloroplast] + 4 H+, proton [chloroplast] + 4 Photon [chloroplast] + 2 Plastoquinone-9 [chloroplast] + 0.00586738 prot_G00210 [chloroplast] + 0.00847227 prot_G00221 [chloroplast] + 0.0043989 prot_G00256 [chloroplast] + 0.00851752 prot_G00338 [chloroplast] + 0.00354605 prot_G00504 [chloroplast] + 0.00411388 prot_G00621 [chloroplast] + 0.00334461 prot_G00713 [chloroplast] + 0.0106049 prot_G00799 [chloroplast] + 0.00721216 prot_G01132 [chloroplast] + 0.0170967 prot_G01548 [chloroplast] + 0.0118793 prot_G01577 [chloroplast] + 0.0033811 prot_G01624 [chloroplast] + 0.00330264 prot_G01630 [chloroplast] + 0.0254391 prot_G01638 [chloroplast] + 0.0112498 prot_G01666 [chloroplast] + 0.00150243 prot_P56781 [chloroplast] + 0.0025454 prot_P56782 [chloroplast] + 0.00239724 prot_P56790 [chloroplast] + 0.00163125 prot_P60129 [chloroplast] + 0.00139477 prot_P61839 [chloroplast] + 0.00161446 prot_P62095 [chloroplast] + 0.00152104 prot_P62100 [chloroplast] + 0.00138054 prot_P62109 [chloroplast] + 0.00172321 prot_P62113 [chloroplast] => O2, oxygen [chloroplast] + 4 H+, proton [thylakoidLumen] + 2 Plastoquinol-9 [chloroplast]. photosystem II (EC 1.10.3.9), encoded by ATIshikawa_CG10010 and ATIshikawa_CG10200 and ATIshikawa_CG10440 and ATIshikawa_CG11170 and ATIshikawa_CG11190 and ATIshikawa_CG11460 and ATIshikawa_1G15610 and ATIshikawa_1G42930 and ATIshikawa_1G60460 and ATIshikawa_1G71010 and ATIshikawa_2G14360 and ATIshikawa_2G29790 and ATIshikawa_3G30240 and ATIshikawa_3G46160 and ATIshikawa_4G28850 and AtCg00070 and AtCg00080 and AtCg00220 and AtCg00300 and AtCg00550 and AtCg00560 and AtCg00570 and AtCg00690 and AtCg00700. KEGG R09503; MetaNetX MNXR112923.
- 2 H2O, water [chloroplast] + 4 H+, proton [chloroplast] + 4 Photon [chloroplast] + 2 Plastoquinone-9 [chloroplast] + 0.00586738 prot_G00210 [chloroplast] + 0.00847227 prot_G00221 [chloroplast] + 0.0043989 prot_G00256 [chloroplast] + 0.00851752 prot_G00338 [chloroplast] + 0.00354605 prot_G00504 [chloroplast] + 0.00411388 prot_G00621 [chloroplast] + 0.00334461 prot_G00713 [chloroplast] + 0.0106049 prot_G00799 [chloroplast] + 0.00721216 prot_G01132 [chloroplast] + 0.0033811 prot_G01571 [chloroplast] + 0.0118793 prot_G01577 [chloroplast] + 0.00330264 prot_G01630 [chloroplast] + 0.0254391 prot_G01638 [chloroplast] + 0.0112498 prot_G01666 [chloroplast] + 0.0170967 prot_G01700 [chloroplast] + 0.00150243 prot_P56781 [chloroplast] + 0.0025454 prot_P56782 [chloroplast] + 0.00239724 prot_P56790 [chloroplast] + 0.00163125 prot_P60129 [chloroplast] + 0.00139477 prot_P61839 [chloroplast] + 0.00161446 prot_P62095 [chloroplast] + 0.00152104 prot_P62100 [chloroplast] + 0.00138054 prot_P62109 [chloroplast] + 0.00172321 prot_P62113 [chloroplast] => O2, oxygen [chloroplast] + 4 H+, proton [thylakoidLumen] + 2 Plastoquinol-9 [chloroplast]. photosystem II (EC 1.10.3.9), encoded by ATIshikawa_CG10010 and ATIshikawa_CG10200 and ATIshikawa_CG10440 and ATIshikawa_CG11170 and ATIshikawa_CG11180 and ATIshikawa_CG11470 and ATIshikawa_1G15610 and ATIshikawa_1G42930 and ATIshikawa_1G60460 and ATIshikawa_1G71010 and ATIshikawa_2G14360 and ATIshikawa_2G29790 and ATIshikawa_3G30240 and ATIshikawa_3G46160 and ATIshikawa_4G28850 and AtCg00070 and AtCg00080 and AtCg00220 and AtCg00300 and AtCg00550 and AtCg00560 and AtCg00570 and AtCg00690 and AtCg00700. KEGG R09503; MetaNetX MNXR112923.
- 2 H2O, water [chloroplast] + 4 H+, proton [chloroplast] + 4 Photon [chloroplast] + 2 Plastoquinone-9 [chloroplast] + 0.00586738 prot_G00210 [chloroplast] + 0.00847227 prot_G00221 [chloroplast] + 0.0043989 prot_G00256 [chloroplast] + 0.00851752 prot_G00338 [chloroplast] + 0.00354605 prot_G00504 [chloroplast] + 0.00411388 prot_G00621 [chloroplast] + 0.00334461 prot_G00713 [chloroplast] + 0.0106049 prot_G00799 [chloroplast] + 0.00721216 prot_G01132 [chloroplast] + 0.0170967 prot_G01548 [chloroplast] + 0.0254697 prot_G01602 [chloroplast] + 0.0033811 prot_G01624 [chloroplast] + 0.00330264 prot_G01630 [chloroplast] + 0.0112498 prot_G01666 [chloroplast] + 0.0118793 prot_G01703 [chloroplast] + 0.00150243 prot_P56781 [chloroplast] + 0.0025454 prot_P56782 [chloroplast] + 0.00239724 prot_P56790 [chloroplast] + 0.00163125 prot_P60129 [chloroplast] + 0.00139477 prot_P61839 [chloroplast] + 0.00161446 prot_P62095 [chloroplast] + 0.00152104 prot_P62100 [chloroplast] + 0.00138054 prot_P62109 [chloroplast] + 0.00172321 prot_P62113 [chloroplast] => O2, oxygen [chloroplast] + 4 H+, proton [thylakoidLumen] + 2 Plastoquinol-9 [chloroplast]. photosystem II (EC 1.10.3.9), encoded by ATIshikawa_CG10140 and ATIshikawa_CG10200 and ATIshikawa_CG10300 and ATIshikawa_CG11170 and ATIshikawa_CG11190 and ATIshikawa_CG11460 and ATIshikawa_1G15610 and ATIshikawa_1G42930 and ATIshikawa_1G60460 and ATIshikawa_1G71010 and ATIshikawa_2G14360 and ATIshikawa_2G29790 and ATIshikawa_3G30240 and ATIshikawa_3G46160 and ATIshikawa_4G28850 and AtCg00070 and AtCg00080 and AtCg00220 and AtCg00300 and AtCg00550 and AtCg00560 and AtCg00570 and AtCg00690 and AtCg00700. KEGG R09503; MetaNetX MNXR112923.
- 2 H2O, water [chloroplast] + 4 H+, proton [chloroplast] + 4 Photon [chloroplast] + 2 Plastoquinone-9 [chloroplast] + 0.00586738 prot_G00210 [chloroplast] + 0.00847227 prot_G00221 [chloroplast] + 0.0043989 prot_G00256 [chloroplast] + 0.00851752 prot_G00338 [chloroplast] + 0.00354605 prot_G00504 [chloroplast] + 0.00411388 prot_G00621 [chloroplast] + 0.00334461 prot_G00713 [chloroplast] + 0.0106049 prot_G00799 [chloroplast] + 0.00721216 prot_G01132 [chloroplast] + 0.0033811 prot_G01571 [chloroplast] + 0.0254697 prot_G01602 [chloroplast] + 0.00330264 prot_G01630 [chloroplast] + 0.0112498 prot_G01666 [chloroplast] + 0.0170967 prot_G01700 [chloroplast] + 0.0118793 prot_G01703 [chloroplast] + 0.00150243 prot_P56781 [chloroplast] + 0.0025454 prot_P56782 [chloroplast] + 0.00239724 prot_P56790 [chloroplast] + 0.00163125 prot_P60129 [chloroplast] + 0.00139477 prot_P61839 [chloroplast] + 0.00161446 prot_P62095 [chloroplast] + 0.00152104 prot_P62100 [chloroplast] + 0.00138054 prot_P62109 [chloroplast] + 0.00172321 prot_P62113 [chloroplast] => O2, oxygen [chloroplast] + 4 H+, proton [thylakoidLumen] + 2 Plastoquinol-9 [chloroplast]. photosystem II (EC 1.10.3.9), encoded by ATIshikawa_CG10140 and ATIshikawa_CG10200 and ATIshikawa_CG10300 and ATIshikawa_CG11170 and ATIshikawa_CG11180 and ATIshikawa_CG11470 and ATIshikawa_1G15610 and ATIshikawa_1G42930 and ATIshikawa_1G60460 and ATIshikawa_1G71010 and ATIshikawa_2G14360 and ATIshikawa_2G29790 and ATIshikawa_3G30240 and ATIshikawa_3G46160 and ATIshikawa_4G28850 and AtCg00070 and AtCg00080 and AtCg00220 and AtCg00300 and AtCg00550 and AtCg00560 and AtCg00570 and AtCg00690 and AtCg00700. KEGG R09503; MetaNetX MNXR112923.
- 2 H2O, water [chloroplast] + 4 H+, proton [chloroplast] + 4 Photon [chloroplast] + 2 Plastoquinone-9 [chloroplast] + 0.00586738 prot_G00210 [chloroplast] + 0.00847227 prot_G00221 [chloroplast] + 0.0043989 prot_G00256 [chloroplast] + 0.00851752 prot_G00338 [chloroplast] + 0.00354605 prot_G00504 [chloroplast] + 0.00411388 prot_G00621 [chloroplast] + 0.00334461 prot_G00713 [chloroplast] + 0.0106049 prot_G00799 [chloroplast] + 0.00721216 prot_G01132 [chloroplast] + 0.0118793 prot_G01573 [chloroplast] + 0.0254697 prot_G01602 [chloroplast] + 0.0033811 prot_G01624 [chloroplast] + 0.00330264 prot_G01630 [chloroplast] + 0.0170967 prot_G01661 [chloroplast] + 0.0112498 prot_G01666 [chloroplast] + 0.00150243 prot_P56781 [chloroplast] + 0.0025454 prot_P56782 [chloroplast] + 0.00239724 prot_P56790 [chloroplast] + 0.00163125 prot_P60129 [chloroplast] + 0.00139477 prot_P61839 [chloroplast] + 0.00161446 prot_P62095 [chloroplast] + 0.00152104 prot_P62100 [chloroplast] + 0.00138054 prot_P62109 [chloroplast] + 0.00172321 prot_P62113 [chloroplast] => O2, oxygen [chloroplast] + 4 H+, proton [thylakoidLumen] + 2 Plastoquinol-9 [chloroplast]. photosystem II (EC 1.10.3.9), encoded by ATIshikawa_CG10200 and ATIshikawa_CG10250 and ATIshikawa_CG10300 and ATIshikawa_CG11170 and ATIshikawa_CG11190 and ATIshikawa_CG11340 and ATIshikawa_1G15610 and ATIshikawa_1G42930 and ATIshikawa_1G60460 and ATIshikawa_1G71010 and ATIshikawa_2G14360 and ATIshikawa_2G29790 and ATIshikawa_3G30240 and ATIshikawa_3G46160 and ATIshikawa_4G28850 and AtCg00070 and AtCg00080 and AtCg00220 and AtCg00300 and AtCg00550 and AtCg00560 and AtCg00570 and AtCg00690 and AtCg00700. KEGG R09503; MetaNetX MNXR112923.
- 2 H2O, water [chloroplast] + 4 H+, proton [chloroplast] + 4 Photon [chloroplast] + 2 Plastoquinone-9 [chloroplast] + 0.00586738 prot_G00210 [chloroplast] + 0.00847227 prot_G00221 [chloroplast] + 0.0043989 prot_G00256 [chloroplast] + 0.00851752 prot_G00338 [chloroplast] + 0.00354605 prot_G00504 [chloroplast] + 0.00411388 prot_G00621 [chloroplast] + 0.00334461 prot_G00713 [chloroplast] + 0.0106049 prot_G00799 [chloroplast] + 0.00721216 prot_G01132 [chloroplast] + 0.0118793 prot_G01573 [chloroplast] + 0.0254697 prot_G01602 [chloroplast] + 0.00330264 prot_G01630 [chloroplast] + 0.0112498 prot_G01666 [chloroplast] + 0.0170967 prot_G01700 [chloroplast] + 0.0033811 prot_G01706 [chloroplast] + 0.00150243 prot_P56781 [chloroplast] + 0.0025454 prot_P56782 [chloroplast] + 0.00239724 prot_P56790 [chloroplast] + 0.00163125 prot_P60129 [chloroplast] + 0.00139477 prot_P61839 [chloroplast] + 0.00161446 prot_P62095 [chloroplast] + 0.00152104 prot_P62100 [chloroplast] + 0.00138054 prot_P62109 [chloroplast] + 0.00172321 prot_P62113 [chloroplast] => O2, oxygen [chloroplast] + 4 H+, proton [thylakoidLumen] + 2 Plastoquinol-9 [chloroplast]. photosystem II (EC 1.10.3.9), encoded by ATIshikawa_CG10200 and ATIshikawa_CG10250 and ATIshikawa_CG10300 and ATIshikawa_CG11170 and ATIshikawa_CG11180 and ATIshikawa_CG11350 and ATIshikawa_1G15610 and ATIshikawa_1G42930 and ATIshikawa_1G60460 and ATIshikawa_1G71010 and ATIshikawa_2G14360 and ATIshikawa_2G29790 and ATIshikawa_3G30240 and ATIshikawa_3G46160 and ATIshikawa_4G28850 and AtCg00070 and AtCg00080 and AtCg00220 and AtCg00300 and AtCg00550 and AtCg00560 and AtCg00570 and AtCg00690 and AtCg00700. KEGG R09503; MetaNetX MNXR112923.
- 2 H2O, water [chloroplast] + 4 H+, proton [chloroplast] + 4 Photon [chloroplast] + 2 Plastoquinone-9 [chloroplast] + 0.00586738 prot_G00210 [chloroplast] + 0.00847227 prot_G00221 [chloroplast] + 0.0043989 prot_G00256 [chloroplast] + 0.00851752 prot_G00338 [chloroplast] + 0.00354605 prot_G00504 [chloroplast] + 0.00411388 prot_G00621 [chloroplast] + 0.00334461 prot_G00713 [chloroplast] + 0.0106049 prot_G00799 [chloroplast] + 0.00721216 prot_G01132 [chloroplast] + 0.0118793 prot_G01573 [chloroplast] + 0.0033811 prot_G01624 [chloroplast] + 0.00330264 prot_G01630 [chloroplast] + 0.0254391 prot_G01638 [chloroplast] + 0.0112498 prot_G01666 [chloroplast] + 0.0170967 prot_G01700 [chloroplast] + 0.00150243 prot_P56781 [chloroplast] + 0.0025454 prot_P56782 [chloroplast] + 0.00239724 prot_P56790 [chloroplast] + 0.00163125 prot_P60129 [chloroplast] + 0.00139477 prot_P61839 [chloroplast] + 0.00161446 prot_P62095 [chloroplast] + 0.00152104 prot_P62100 [chloroplast] + 0.00138054 prot_P62109 [chloroplast] + 0.00172321 prot_P62113 [chloroplast] => O2, oxygen [chloroplast] + 4 H+, proton [thylakoidLumen] + 2 Plastoquinol-9 [chloroplast]. photosystem II (EC 1.10.3.9), encoded by ATIshikawa_CG10200 and ATIshikawa_CG10250 and ATIshikawa_CG10440 and ATIshikawa_CG11170 and ATIshikawa_CG11180 and ATIshikawa_CG11190 and ATIshikawa_1G15610 and ATIshikawa_1G42930 and ATIshikawa_1G60460 and ATIshikawa_1G71010 and ATIshikawa_2G14360 and ATIshikawa_2G29790 and ATIshikawa_3G30240 and ATIshikawa_3G46160 and ATIshikawa_4G28850 and AtCg00070 and AtCg00080 and AtCg00220 and AtCg00300 and AtCg00550 and AtCg00560 and AtCg00570 and AtCg00690 and AtCg00700. KEGG R09503; MetaNetX MNXR112923.
- 2 H2O, water [chloroplast] + 4 H+, proton [chloroplast] + 4 Photon [chloroplast] + 2 Plastoquinone-9 [chloroplast] + 0.00586738 prot_G00210 [chloroplast] + 0.00847227 prot_G00221 [chloroplast] + 0.0043989 prot_G00256 [chloroplast] + 0.00851752 prot_G00338 [chloroplast] + 0.00354605 prot_G00504 [chloroplast] + 0.00411388 prot_G00621 [chloroplast] + 0.00334461 prot_G00713 [chloroplast] + 0.00721216 prot_G01132 [chloroplast] + 0.0106338 prot_G01526 [chloroplast] + 0.0170967 prot_G01548 [chloroplast] + 0.0263364 prot_G01553 [chloroplast] + 0.0118793 prot_G01577 [chloroplast] + 0.0033811 prot_G01624 [chloroplast] + 0.00330264 prot_G01630 [chloroplast] + 0.0112498 prot_G01666 [chloroplast] + 0.00150243 prot_P56781 [chloroplast] + 0.0025454 prot_P56782 [chloroplast] + 0.00239724 prot_P56790 [chloroplast] + 0.00163125 prot_P60129 [chloroplast] + 0.00139477 prot_P61839 [chloroplast] + 0.00161446 prot_P62095 [chloroplast] + 0.00152104 prot_P62100 [chloroplast] + 0.00138054 prot_P62109 [chloroplast] + 0.00172321 prot_P62113 [chloroplast] => O2, oxygen [chloroplast] + 4 H+, proton [thylakoidLumen] + 2 Plastoquinol-9 [chloroplast]. photosystem II (EC 1.10.3.9), encoded by ATIshikawa_CG10010 and ATIshikawa_CG10200 and ATIshikawa_CG10790 and ATIshikawa_CG11170 and ATIshikawa_CG11190 and ATIshikawa_CG11460 and ATIshikawa_1G15610 and ATIshikawa_1G42930 and ATIshikawa_1G60460 and ATIshikawa_1G71010 and ATIshikawa_2G14360 and ATIshikawa_2G29790 and ATIshikawa_3G30240 and ATIshikawa_4G28850 and ATIshikawa_5G64990 and AtCg00070 and AtCg00080 and AtCg00220 and AtCg00300 and AtCg00550 and AtCg00560 and AtCg00570 and AtCg00690 and AtCg00700. KEGG R09503; MetaNetX MNXR112923.
- 2 H2O, water [chloroplast] + 4 H+, proton [chloroplast] + 4 Photon [chloroplast] + 2 Plastoquinone-9 [chloroplast] + 0.00586738 prot_G00210 [chloroplast] + 0.00847227 prot_G00221 [chloroplast] + 0.0043989 prot_G00256 [chloroplast] + 0.00851752 prot_G00338 [chloroplast] + 0.00354605 prot_G00504 [chloroplast] + 0.00411388 prot_G00621 [chloroplast] + 0.00334461 prot_G00713 [chloroplast] + 0.0106049 prot_G00799 [chloroplast] + 0.00721216 prot_G01132 [chloroplast] + 0.0118793 prot_G01577 [chloroplast] + 0.0033811 prot_G01624 [chloroplast] + 0.00330264 prot_G01630 [chloroplast] + 0.0170967 prot_G01661 [chloroplast] + 0.0112498 prot_G01666 [chloroplast] + 0.0254697 prot_G01707 [chloroplast] + 0.00150243 prot_P56781 [chloroplast] + 0.0025454 prot_P56782 [chloroplast] + 0.00239724 prot_P56790 [chloroplast] + 0.00163125 prot_P60129 [chloroplast] + 0.00139477 prot_P61839 [chloroplast] + 0.00161446 prot_P62095 [chloroplast] + 0.00152104 prot_P62100 [chloroplast] + 0.00138054 prot_P62109 [chloroplast] + 0.00172321 prot_P62113 [chloroplast] => O2, oxygen [chloroplast] + 4 H+, proton [thylakoidLumen] + 2 Plastoquinol-9 [chloroplast]. photosystem II (EC 1.10.3.9), encoded by ATIshikawa_CG10010 and ATIshikawa_CG10200 and ATIshikawa_CG10510 and ATIshikawa_CG11170 and ATIshikawa_CG11190 and ATIshikawa_CG11340 and ATIshikawa_1G15610 and ATIshikawa_1G42930 and ATIshikawa_1G60460 and ATIshikawa_1G71010 and ATIshikawa_2G14360 and ATIshikawa_2G29790 and ATIshikawa_3G30240 and ATIshikawa_3G46160 and ATIshikawa_4G28850 and AtCg00070 and AtCg00080 and AtCg00220 and AtCg00300 and AtCg00550 and AtCg00560 and AtCg00570 and AtCg00690 and AtCg00700. KEGG R09503; MetaNetX MNXR112923.
- 2 H2O, water [chloroplast] + 4 H+, proton [chloroplast] + 4 Photon [chloroplast] + 2 Plastoquinone-9 [chloroplast] + 0.00586738 prot_G00210 [chloroplast] + 0.00847227 prot_G00221 [chloroplast] + 0.0043989 prot_G00256 [chloroplast] + 0.00851752 prot_G00338 [chloroplast] + 0.00354605 prot_G00504 [chloroplast] + 0.00411388 prot_G00621 [chloroplast] + 0.00334461 prot_G00713 [chloroplast] + 0.0106049 prot_G00799 [chloroplast] + 0.00721216 prot_G01132 [chloroplast] + 0.0118793 prot_G01577 [chloroplast] + 0.00330264 prot_G01630 [chloroplast] + 0.0112498 prot_G01666 [chloroplast] + 0.0170967 prot_G01700 [chloroplast] + 0.0033811 prot_G01706 [chloroplast] + 0.0254697 prot_G01707 [chloroplast] + 0.00150243 prot_P56781 [chloroplast] + 0.0025454 prot_P56782 [chloroplast] + 0.00239724 prot_P56790 [chloroplast] + 0.00163125 prot_P60129 [chloroplast] + 0.00139477 prot_P61839 [chloroplast] + 0.00161446 prot_P62095 [chloroplast] + 0.00152104 prot_P62100 [chloroplast] + 0.00138054 prot_P62109 [chloroplast] + 0.00172321 prot_P62113 [chloroplast] => O2, oxygen [chloroplast] + 4 H+, proton [thylakoidLumen] + 2 Plastoquinol-9 [chloroplast]. photosystem II (EC 1.10.3.9), encoded by ATIshikawa_CG10010 and ATIshikawa_CG10200 and ATIshikawa_CG10510 and ATIshikawa_CG11170 and ATIshikawa_CG11180 and ATIshikawa_CG11350 and ATIshikawa_1G15610 and ATIshikawa_1G42930 and ATIshikawa_1G60460 and ATIshikawa_1G71010 and ATIshikawa_2G14360 and ATIshikawa_2G29790 and ATIshikawa_3G30240 and ATIshikawa_3G46160 and ATIshikawa_4G28850 and AtCg00070 and AtCg00080 and AtCg00220 and AtCg00300 and AtCg00550 and AtCg00560 and AtCg00570 and AtCg00690 and AtCg00700. KEGG R09503; MetaNetX MNXR112923.
- 2 H2O, water [chloroplast] + 4 H+, proton [chloroplast] + 4 Photon [chloroplast] + 2 Plastoquinone-9 [chloroplast] + 0.00586738 prot_G00210 [chloroplast] + 0.00847227 prot_G00221 [chloroplast] + 0.0043989 prot_G00256 [chloroplast] + 0.00851752 prot_G00338 [chloroplast] + 0.00354605 prot_G00504 [chloroplast] + 0.00411388 prot_G00621 [chloroplast] + 0.00334461 prot_G00713 [chloroplast] + 0.0106049 prot_G00799 [chloroplast] + 0.00721216 prot_G01132 [chloroplast] + 0.0109669 prot_G01615 [chloroplast] + 0.00330264 prot_G01630 [chloroplast] + 0.0170967 prot_G01661 [chloroplast] + 0.0112498 prot_G01666 [chloroplast] + 0.0118793 prot_G01703 [chloroplast] + 0.0033811 prot_G01706 [chloroplast] + 0.00150243 prot_P56781 [chloroplast] + 0.0025454 prot_P56782 [chloroplast] + 0.00239724 prot_P56790 [chloroplast] + 0.00163125 prot_P60129 [chloroplast] + 0.00139477 prot_P61839 [chloroplast] + 0.00161446 prot_P62095 [chloroplast] + 0.00152104 prot_P62100 [chloroplast] + 0.00138054 prot_P62109 [chloroplast] + 0.00172321 prot_P62113 [chloroplast] => O2, oxygen [chloroplast] + 4 H+, proton [thylakoidLumen] + 2 Plastoquinol-9 [chloroplast]. photosystem II (EC 1.10.3.9), encoded by ATIshikawa_CG10140 and ATIshikawa_CG10200 and ATIshikawa_CG10210 and ATIshikawa_CG11170 and ATIshikawa_CG11340 and ATIshikawa_CG11350 and ATIshikawa_1G15610 and ATIshikawa_1G42930 and ATIshikawa_1G60460 and ATIshikawa_1G71010 and ATIshikawa_2G14360 and ATIshikawa_2G29790 and ATIshikawa_3G30240 and ATIshikawa_3G46160 and ATIshikawa_4G28850 and AtCg00070 and AtCg00080 and AtCg00220 and AtCg00300 and AtCg00550 and AtCg00560 and AtCg00570 and AtCg00690 and AtCg00700. KEGG R09503; MetaNetX MNXR112923.
- 2 H2O, water [chloroplast] + 4 H+, proton [chloroplast] + 4 Photon [chloroplast] + 2 Plastoquinone-9 [chloroplast] + 0.00586738 prot_G00210 [chloroplast] + 0.00847227 prot_G00221 [chloroplast] + 0.0043989 prot_G00256 [chloroplast] + 0.00851752 prot_G00338 [chloroplast] + 0.00354605 prot_G00504 [chloroplast] + 0.00411388 prot_G00621 [chloroplast] + 0.00334461 prot_G00713 [chloroplast] + 0.0106049 prot_G00799 [chloroplast] + 0.00721216 prot_G01132 [chloroplast] + 0.0170967 prot_G01548 [chloroplast] + 0.0118793 prot_G01577 [chloroplast] + 0.0109669 prot_G01615 [chloroplast] + 0.00330264 prot_G01630 [chloroplast] + 0.0112498 prot_G01666 [chloroplast] + 0.0033811 prot_G01706 [chloroplast] + 0.00150243 prot_P56781 [chloroplast] + 0.0025454 prot_P56782 [chloroplast] + 0.00239724 prot_P56790 [chloroplast] + 0.00163125 prot_P60129 [chloroplast] + 0.00139477 prot_P61839 [chloroplast] + 0.00161446 prot_P62095 [chloroplast] + 0.00152104 prot_P62100 [chloroplast] + 0.00138054 prot_P62109 [chloroplast] + 0.00172321 prot_P62113 [chloroplast] => O2, oxygen [chloroplast] + 4 H+, proton [thylakoidLumen] + 2 Plastoquinol-9 [chloroplast]. photosystem II (EC 1.10.3.9), encoded by ATIshikawa_CG10010 and ATIshikawa_CG10200 and ATIshikawa_CG10210 and ATIshikawa_CG11170 and ATIshikawa_CG11350 and ATIshikawa_CG11460 and ATIshikawa_1G15610 and ATIshikawa_1G42930 and ATIshikawa_1G60460 and ATIshikawa_1G71010 and ATIshikawa_2G14360 and ATIshikawa_2G29790 and ATIshikawa_3G30240 and ATIshikawa_3G46160 and ATIshikawa_4G28850 and AtCg00070 and AtCg00080 and AtCg00220 and AtCg00300 and AtCg00550 and AtCg00560 and AtCg00570 and AtCg00690 and AtCg00700. KEGG R09503; MetaNetX MNXR112923.
- 2 H2O, water [chloroplast] + 4 H+, proton [chloroplast] + 4 Photon [chloroplast] + 2 Plastoquinone-9 [chloroplast] + 0.00586738 prot_G00210 [chloroplast] + 0.00847227 prot_G00221 [chloroplast] + 0.0043989 prot_G00256 [chloroplast] + 0.00851752 prot_G00338 [chloroplast] + 0.00354605 prot_G00504 [chloroplast] + 0.00411388 prot_G00621 [chloroplast] + 0.00334461 prot_G00713 [chloroplast] + 0.0106049 prot_G00799 [chloroplast] + 0.00721216 prot_G01132 [chloroplast] + 0.0033811 prot_G01571 [chloroplast] + 0.0118793 prot_G01577 [chloroplast] + 0.0109669 prot_G01615 [chloroplast] + 0.00330264 prot_G01630 [chloroplast] + 0.0170967 prot_G01661 [chloroplast] + 0.0112498 prot_G01666 [chloroplast] + 0.00150243 prot_P56781 [chloroplast] + 0.0025454 prot_P56782 [chloroplast] + 0.00239724 prot_P56790 [chloroplast] + 0.00163125 prot_P60129 [chloroplast] + 0.00139477 prot_P61839 [chloroplast] + 0.00161446 prot_P62095 [chloroplast] + 0.00152104 prot_P62100 [chloroplast] + 0.00138054 prot_P62109 [chloroplast] + 0.00172321 prot_P62113 [chloroplast] => O2, oxygen [chloroplast] + 4 H+, proton [thylakoidLumen] + 2 Plastoquinol-9 [chloroplast]. photosystem II (EC 1.10.3.9), encoded by ATIshikawa_CG10010 and ATIshikawa_CG10200 and ATIshikawa_CG10210 and ATIshikawa_CG11170 and ATIshikawa_CG11340 and ATIshikawa_CG11470 and ATIshikawa_1G15610 and ATIshikawa_1G42930 and ATIshikawa_1G60460 and ATIshikawa_1G71010 and ATIshikawa_2G14360 and ATIshikawa_2G29790 and ATIshikawa_3G30240 and ATIshikawa_3G46160 and ATIshikawa_4G28850 and AtCg00070 and AtCg00080 and AtCg00220 and AtCg00300 and AtCg00550 and AtCg00560 and AtCg00570 and AtCg00690 and AtCg00700. KEGG R09503; MetaNetX MNXR112923.
- 2 H2O, water [chloroplast] + 4 H+, proton [chloroplast] + 4 Photon [chloroplast] + 2 Plastoquinone-9 [chloroplast] + 0.00586738 prot_G00210 [chloroplast] + 0.00847227 prot_G00221 [chloroplast] + 0.0043989 prot_G00256 [chloroplast] + 0.00851752 prot_G00338 [chloroplast] + 0.00354605 prot_G00504 [chloroplast] + 0.00411388 prot_G00621 [chloroplast] + 0.00334461 prot_G00713 [chloroplast] + 0.0106049 prot_G00799 [chloroplast] + 0.00721216 prot_G01132 [chloroplast] + 0.0033811 prot_G01624 [chloroplast] + 0.00330264 prot_G01630 [chloroplast] + 0.0112498 prot_G01666 [chloroplast] + 0.0170967 prot_G01700 [chloroplast] + 0.0118793 prot_G01703 [chloroplast] + 0.0254697 prot_G01707 [chloroplast] + 0.00150243 prot_P56781 [chloroplast] + 0.0025454 prot_P56782 [chloroplast] + 0.00239724 prot_P56790 [chloroplast] + 0.00163125 prot_P60129 [chloroplast] + 0.00139477 prot_P61839 [chloroplast] + 0.00161446 prot_P62095 [chloroplast] + 0.00152104 prot_P62100 [chloroplast] + 0.00138054 prot_P62109 [chloroplast] + 0.00172321 prot_P62113 [chloroplast] => O2, oxygen [chloroplast] + 4 H+, proton [thylakoidLumen] + 2 Plastoquinol-9 [chloroplast]. photosystem II (EC 1.10.3.9), encoded by ATIshikawa_CG10140 and ATIshikawa_CG10200 and ATIshikawa_CG10510 and ATIshikawa_CG11170 and ATIshikawa_CG11180 and ATIshikawa_CG11190 and ATIshikawa_1G15610 and ATIshikawa_1G42930 and ATIshikawa_1G60460 and ATIshikawa_1G71010 and ATIshikawa_2G14360 and ATIshikawa_2G29790 and ATIshikawa_3G30240 and ATIshikawa_3G46160 and ATIshikawa_4G28850 and AtCg00070 and AtCg00080 and AtCg00220 and AtCg00300 and AtCg00550 and AtCg00560 and AtCg00570 and AtCg00690 and AtCg00700. KEGG R09503; MetaNetX MNXR112923.
- 2 H2O, water [chloroplast] + 4 H+, proton [chloroplast] + 4 Photon [chloroplast] + 2 Plastoquinone-9 [chloroplast] + 0.00586738 prot_G00210 [chloroplast] + 0.00847227 prot_G00221 [chloroplast] + 0.0043989 prot_G00256 [chloroplast] + 0.00851752 prot_G00338 [chloroplast] + 0.00354605 prot_G00504 [chloroplast] + 0.00411388 prot_G00621 [chloroplast] + 0.00334461 prot_G00713 [chloroplast] + 0.0106049 prot_G00799 [chloroplast] + 0.00721216 prot_G01132 [chloroplast] + 0.0118793 prot_G01577 [chloroplast] + 0.0033811 prot_G01624 [chloroplast] + 0.00330264 prot_G01630 [chloroplast] + 0.0254697 prot_G01643 [chloroplast] + 0.0112498 prot_G01666 [chloroplast] + 0.0170967 prot_G01700 [chloroplast] + 0.00150243 prot_P56781 [chloroplast] + 0.0025454 prot_P56782 [chloroplast] + 0.00239724 prot_P56790 [chloroplast] + 0.00163125 prot_P60129 [chloroplast] + 0.00139477 prot_P61839 [chloroplast] + 0.00161446 prot_P62095 [chloroplast] + 0.00152104 prot_P62100 [chloroplast] + 0.00138054 prot_P62109 [chloroplast] + 0.00172321 prot_P62113 [chloroplast] => O2, oxygen [chloroplast] + 4 H+, proton [thylakoidLumen] + 2 Plastoquinol-9 [chloroplast]. photosystem II (EC 1.10.3.9), encoded by ATIshikawa_CG10010 and ATIshikawa_CG10200 and ATIshikawa_CG10640 and ATIshikawa_CG11170 and ATIshikawa_CG11180 and ATIshikawa_CG11190 and ATIshikawa_1G15610 and ATIshikawa_1G42930 and ATIshikawa_1G60460 and ATIshikawa_1G71010 and ATIshikawa_2G14360 and ATIshikawa_2G29790 and ATIshikawa_3G30240 and ATIshikawa_3G46160 and ATIshikawa_4G28850 and AtCg00070 and AtCg00080 and AtCg00220 and AtCg00300 and AtCg00550 and AtCg00560 and AtCg00570 and AtCg00690 and AtCg00700. KEGG R09503; MetaNetX MNXR112923.
- 2 H2O, water [chloroplast] + 4 H+, proton [chloroplast] + 4 Photon [chloroplast] + 2 Plastoquinone-9 [chloroplast] + 0.00586738 prot_G00210 [chloroplast] + 0.00847227 prot_G00221 [chloroplast] + 0.0043989 prot_G00256 [chloroplast] + 0.00851752 prot_G00338 [chloroplast] + 0.00354605 prot_G00504 [chloroplast] + 0.00411388 prot_G00621 [chloroplast] + 0.00334461 prot_G00713 [chloroplast] + 0.0106049 prot_G00799 [chloroplast] + 0.00721216 prot_G01132 [chloroplast] + 0.0170967 prot_G01548 [chloroplast] + 0.0109669 prot_G01615 [chloroplast] + 0.0033811 prot_G01624 [chloroplast] + 0.00330264 prot_G01630 [chloroplast] + 0.0112498 prot_G01666 [chloroplast] + 0.0118793 prot_G01703 [chloroplast] + 0.00150243 prot_P56781 [chloroplast] + 0.0025454 prot_P56782 [chloroplast] + 0.00239724 prot_P56790 [chloroplast] + 0.00163125 prot_P60129 [chloroplast] + 0.00139477 prot_P61839 [chloroplast] + 0.00161446 prot_P62095 [chloroplast] + 0.00152104 prot_P62100 [chloroplast] + 0.00138054 prot_P62109 [chloroplast] + 0.00172321 prot_P62113 [chloroplast] => O2, oxygen [chloroplast] + 4 H+, proton [thylakoidLumen] + 2 Plastoquinol-9 [chloroplast]. photosystem II (EC 1.10.3.9), encoded by ATIshikawa_CG10140 and ATIshikawa_CG10200 and ATIshikawa_CG10210 and ATIshikawa_CG11170 and ATIshikawa_CG11190 and ATIshikawa_CG11460 and ATIshikawa_1G15610 and ATIshikawa_1G42930 and ATIshikawa_1G60460 and ATIshikawa_1G71010 and ATIshikawa_2G14360 and ATIshikawa_2G29790 and ATIshikawa_3G30240 and ATIshikawa_3G46160 and ATIshikawa_4G28850 and AtCg00070 and AtCg00080 and AtCg00220 and AtCg00300 and AtCg00550 and AtCg00560 and AtCg00570 and AtCg00690 and AtCg00700. KEGG R09503; MetaNetX MNXR112923.
- 2 H2O, water [chloroplast] + 4 H+, proton [chloroplast] + 4 Photon [chloroplast] + 2 Plastoquinone-9 [chloroplast] + 0.00586738 prot_G00210 [chloroplast] + 0.00847227 prot_G00221 [chloroplast] + 0.0043989 prot_G00256 [chloroplast] + 0.00851752 prot_G00338 [chloroplast] + 0.00354605 prot_G00504 [chloroplast] + 0.00411388 prot_G00621 [chloroplast] + 0.00334461 prot_G00713 [chloroplast] + 0.0106049 prot_G00799 [chloroplast] + 0.00721216 prot_G01132 [chloroplast] + 0.0033811 prot_G01571 [chloroplast] + 0.0109669 prot_G01615 [chloroplast] + 0.00330264 prot_G01630 [chloroplast] + 0.0112498 prot_G01666 [chloroplast] + 0.0170967 prot_G01700 [chloroplast] + 0.0118793 prot_G01703 [chloroplast] + 0.00150243 prot_P56781 [chloroplast] + 0.0025454 prot_P56782 [chloroplast] + 0.00239724 prot_P56790 [chloroplast] + 0.00163125 prot_P60129 [chloroplast] + 0.00139477 prot_P61839 [chloroplast] + 0.00161446 prot_P62095 [chloroplast] + 0.00152104 prot_P62100 [chloroplast] + 0.00138054 prot_P62109 [chloroplast] + 0.00172321 prot_P62113 [chloroplast] => O2, oxygen [chloroplast] + 4 H+, proton [thylakoidLumen] + 2 Plastoquinol-9 [chloroplast]. photosystem II (EC 1.10.3.9), encoded by ATIshikawa_CG10140 and ATIshikawa_CG10200 and ATIshikawa_CG10210 and ATIshikawa_CG11170 and ATIshikawa_CG11180 and ATIshikawa_CG11470 and ATIshikawa_1G15610 and ATIshikawa_1G42930 and ATIshikawa_1G60460 and ATIshikawa_1G71010 and ATIshikawa_2G14360 and ATIshikawa_2G29790 and ATIshikawa_3G30240 and ATIshikawa_3G46160 and ATIshikawa_4G28850 and AtCg00070 and AtCg00080 and AtCg00220 and AtCg00300 and AtCg00550 and AtCg00560 and AtCg00570 and AtCg00690 and AtCg00700. KEGG R09503; MetaNetX MNXR112923.
- 2 H2O, water [chloroplast] + 4 H+, proton [chloroplast] + 4 Photon [chloroplast] + 2 Plastoquinone-9 [chloroplast] + 0.00586738 prot_G00210 [chloroplast] + 0.00847227 prot_G00221 [chloroplast] + 0.0043989 prot_G00256 [chloroplast] + 0.00851752 prot_G00338 [chloroplast] + 0.00354605 prot_G00504 [chloroplast] + 0.00411388 prot_G00621 [chloroplast] + 0.00334461 prot_G00713 [chloroplast] + 0.0106049 prot_G00799 [chloroplast] + 0.00721216 prot_G01132 [chloroplast] + 0.0118793 prot_G01577 [chloroplast] + 0.0254697 prot_G01602 [chloroplast] + 0.00330264 prot_G01630 [chloroplast] + 0.0170967 prot_G01661 [chloroplast] + 0.0112498 prot_G01666 [chloroplast] + 0.0033811 prot_G01706 [chloroplast] + 0.00150243 prot_P56781 [chloroplast] + 0.0025454 prot_P56782 [chloroplast] + 0.00239724 prot_P56790 [chloroplast] + 0.00163125 prot_P60129 [chloroplast] + 0.00139477 prot_P61839 [chloroplast] + 0.00161446 prot_P62095 [chloroplast] + 0.00152104 prot_P62100 [chloroplast] + 0.00138054 prot_P62109 [chloroplast] + 0.00172321 prot_P62113 [chloroplast] => O2, oxygen [chloroplast] + 4 H+, proton [thylakoidLumen] + 2 Plastoquinol-9 [chloroplast]. photosystem II (EC 1.10.3.9), encoded by ATIshikawa_CG10010 and ATIshikawa_CG10200 and ATIshikawa_CG10300 and ATIshikawa_CG11170 and ATIshikawa_CG11340 and ATIshikawa_CG11350 and ATIshikawa_1G15610 and ATIshikawa_1G42930 and ATIshikawa_1G60460 and ATIshikawa_1G71010 and ATIshikawa_2G14360 and ATIshikawa_2G29790 and ATIshikawa_3G30240 and ATIshikawa_3G46160 and ATIshikawa_4G28850 and AtCg00070 and AtCg00080 and AtCg00220 and AtCg00300 and AtCg00550 and AtCg00560 and AtCg00570 and AtCg00690 and AtCg00700. KEGG R09503; MetaNetX MNXR112923.
- 2 H2O, water [chloroplast] + 4 H+, proton [chloroplast] + 4 Photon [chloroplast] + 2 Plastoquinone-9 [chloroplast] + 0.00586738 prot_G00210 [chloroplast] + 0.00847227 prot_G00221 [chloroplast] + 0.0043989 prot_G00256 [chloroplast] + 0.00851752 prot_G00338 [chloroplast] + 0.00354605 prot_G00504 [chloroplast] + 0.00411388 prot_G00621 [chloroplast] + 0.00334461 prot_G00713 [chloroplast] + 0.00721216 prot_G01132 [chloroplast] + 0.0106338 prot_G01526 [chloroplast] + 0.0263364 prot_G01553 [chloroplast] + 0.0033811 prot_G01571 [chloroplast] + 0.0118793 prot_G01577 [chloroplast] + 0.00330264 prot_G01630 [chloroplast] + 0.0112498 prot_G01666 [chloroplast] + 0.0170967 prot_G01700 [chloroplast] + 0.00150243 prot_P56781 [chloroplast] + 0.0025454 prot_P56782 [chloroplast] + 0.00239724 prot_P56790 [chloroplast] + 0.00163125 prot_P60129 [chloroplast] + 0.00139477 prot_P61839 [chloroplast] + 0.00161446 prot_P62095 [chloroplast] + 0.00152104 prot_P62100 [chloroplast] + 0.00138054 prot_P62109 [chloroplast] + 0.00172321 prot_P62113 [chloroplast] => O2, oxygen [chloroplast] + 4 H+, proton [thylakoidLumen] + 2 Plastoquinol-9 [chloroplast]. photosystem II (EC 1.10.3.9), encoded by ATIshikawa_CG10010 and ATIshikawa_CG10200 and ATIshikawa_CG10790 and ATIshikawa_CG11170 and ATIshikawa_CG11180 and ATIshikawa_CG11470 and ATIshikawa_1G15610 and ATIshikawa_1G42930 and ATIshikawa_1G60460 and ATIshikawa_1G71010 and ATIshikawa_2G14360 and ATIshikawa_2G29790 and ATIshikawa_3G30240 and ATIshikawa_4G28850 and ATIshikawa_5G64990 and AtCg00070 and AtCg00080 and AtCg00220 and AtCg00300 and AtCg00550 and AtCg00560 and AtCg00570 and AtCg00690 and AtCg00700. KEGG R09503; MetaNetX MNXR112923.